Path2Models BMID000000142799: Ascorbate and aldarate metabolism
Organism: Lactobacillus buchneri CD034
3 reactions and 2 genes.
The model assigns no subsystems; reactions are grouped by the KEGG pathway of their KEGG reaction, so a group may be only a fragment of its pathway. Arrows are two-way because the pipeline did not curate directions.

- D-xylulose 5-phosphate(2-) ⇌ L-ribulose 5-phosphate(2-) in the intracellular. L-ribulose-5-phosphate 4-epimerase (EC 5.1.3.4), encoded by LBUCD034_0479. KEGG R05850.
- H2O + 5-dehydro-4-deoxy-D-glucarate(2-) ⇌ D-glucarate in the intracellular. D-Glucarate hydro-lyase (EC 4.2.1.40), encoded by LBUCD034_0064. KEGG R02752.
- H2O + 2-dehydro-3-deoxy-D-glucarate(2-) ⇌ D-glucarate in the intracellular. D-glucarate hydro-lyase (EC 4.2.1.40), encoded by LBUCD034_0064. KEGG R08056.

Genes: LBUCD034_0479, LBUCD034_0064